Glutathione metabolism in Toxoplasma gondii ME49
Subsystem of model_Tgondii_diamond (BioSystemsUM/merlinv4_paper), a genome-scale metabolic model of Toxoplasma gondii ME49. It holds 13 reactions and 17 genes.

1. L-Ornithine <=> Putrescine + CO2 (R00670__in), EC 4.1.1.17
   L-Ornithine <-> Putrescine + CO2  (inside)
   Genes: TGME49_280700

2. beta-D-Glucose 6-phosphate + NADP+ <=> D-Glucono-1,5-lactone 6-phosphate + NADPH + H+ (R02736__in), EC 1.1.1.49, 1.1.1.363
   beta-D-Glucose 6-phosphate + NADP+ <-> D-Glucono-1,5-lactone 6-phosphate + H+ + NADPH  (inside)
   Genes: TGME49_294200

3. 6-Phospho-D-gluconate + NADP+ <=> D-Ribulose 5-phosphate + CO2 + NADPH + H+ (R01528__in), EC 1.1.1.44, 1.1.1.351
   NADP+ + 6-Phospho-D-gluconate <-> H+ + NADPH + D-Ribulose 5-phosphate + CO2  (inside)
   Genes: TGME49_307850 or TGME49_242600

4. Trypanothione + Dehydroascorbate <=> Trypanothione disulfide + Ascorbate (R08358__in)
   Trypanothione + Dehydroascorbate <-> Trypanothione disulfide + Ascorbate  (inside)

5. Trypanothione + Tryparedoxin disulfide <=> Trypanothione disulfide + Tryparedoxin (R08361__in)
   Trypanothione + Tryparedoxin disulfide <-> Trypanothione disulfide + Tryparedoxin  (inside)

6. Cys-Gly + H2O <=> L-Cysteine + Glycine (R00899__in), EC 3.4.11.2, 3.4.11.1, 3.4.11.23
   H2O + Cys-Gly <-> Glycine + L-Cysteine  (inside)
   Genes: LAP

7. ATP + gamma-L-Glutamyl-L-cysteine + Glycine <=> ADP + Orthophosphate + Glutathione (R00497__in), EC 6.3.2.3
   Glycine + ATP + gamma-L-Glutamyl-L-cysteine <-> ADP + Orthophosphate + Glutathione  (inside)
   Genes: TGME49_309250 or TGME49_226800

8. Hydrogen peroxide + 2 Glutathione <=> Glutathione disulfide + 2 H2O (R00274__in), EC 1.11.1.9
   Hydrogen peroxide + 2 Glutathione <-> Glutathione disulfide + 2 H2O  (inside)
   Genes: TPX1

9. 2 Glutathione + NADP+ <=> Glutathione disulfide + NADPH + H+ (R00115__in), EC 1.8.1.7
   NADP+ + 2 Glutathione <-> Glutathione disulfide + H+ + NADPH  (inside)
   Genes: TGME49_246920 or TGME49_219125 or TGME49_219130

10. 2 Glutathione + ROOH <=> Glutathione disulfide + H2O + ROH (R12578__in), EC 1.11.1.27
   ROOH + 2 Glutathione <-> Glutathione disulfide + H2O + ROH  (inside)
   Genes: TGME49_309210 or TGME49_286630

11. RX + Glutathione <=> Halide + R-S-Glutathione (R03522__in), EC 2.5.1.18
   RX + Glutathione <-> R-S-Glutathione + Halide  (inside)
   Genes: TGME49_240560

12. ATP + L-Glutamate + L-Cysteine <=> ADP + Orthophosphate + gamma-L-Glutamyl-L-cysteine (R00894__in), EC 6.3.2.2
   L-Glutamate + ATP + L-Cysteine <-> ADP + gamma-L-Glutamyl-L-cysteine + Orthophosphate  (inside)
   Genes: TGME49_232590

13. Isocitrate + NADP+ <=> 2-Oxoglutarate + CO2 + NADPH + H+ (R00267__in), EC 1.1.1.42
   NADP+ + Isocitrate <-> H+ + NADPH + 2-Oxoglutarate + CO2  (inside)
   Genes: TGME49_313140 or TGME49_266760

Genes: TGME49_280700, TGME49_232590, TGME49_294200, TGME49_307850, TGME49_242600, TPX1, TGME49_246920, TGME49_219125, TGME49_219130, LAP, TGME49_313140, TGME49_266760, TGME49_309210, TGME49_286630, TGME49_240560, TGME49_309250, TGME49_226800